EMBL GEMs Brevibacterium ravenspurgense 5401308 CCUG 53855, a genome-scale metabolic model of Brevibacterium ravenspurgense 5401308 CCUG 53855: subsystems with one or two reactions
The model file names no subsystems; reactions are grouped by the subsystem or pathway that their identifiers have in BiGG, VMH, KEGG or MetaCyc, so a group may be only a fragment of its pathway.

Aromatic Acid Breakdown
- H+ [periplasm] + 3 Hydroxyphenylacetic acid [periplasm] → H+ [cytosol] + 3 Hydroxyphenylacetic acid [cytosol]. HPA permease, encoded by WP_019175091.1.
- H+ + NADH + O2 + 3 Hydroxyphenylacetic acid → H2O + NAD+ + 3-4-Dihydroxyphenylacetate in the cytosol. HPA monooxygenase (EC 1.14.14.9), encoded by WP_019176049.1 and WP_019176051.1.

Benzoate degradation
- CoA + 3-Oxoadipyl-CoA → Acetyl-CoA + Succinyl-CoA in the cytosol. 3-oxoadipyl-CoA thiolase (EC 2.3.1.174), encoded by WP_019175939.1.

Urea cycle and metabolism of amino groups
- 4-Aminobutanal + H2O + NADP+ → 4-Aminobutanoate + 2 H+ + NADPH in the cytosol. 4-Aminobutyraldehyde:NAD+ oxidoreductase (EC 1.2.1.3), encoded by WP_026022683.1.

Tyrosine metabolism
- 5-Carboxymethyl-2-hydroxymuconate → 5-Carboxy-2-oxohept-3-enedioate in the cytosol. 5 carboxymethyl 2 hydroxymuconate delta isomerase (EC 5.3.3.10), no gene assigned.
- 2-Hydroxyhepta-2-4-dienedioate ⇌ 2-Oxohept-3-ene-1,7-dioate in the cytosol. 2-hydroxyhepta-2,4-diene-1,7-dioate isomerase, encoded by WP_019174047.1 or WP_019174790.1 or WP_026022649.1.

Aminosugars metabolism
- N-Acetyl-D-glucosamine 6-phosphate ⇌ N-Acetyl-D-glucosamine 1-phosphate in the cytosol. Phosphoacetylglucosamine mutase (EC 5.4.2.3), encoded by WP_019176034.1.

Propanoate metabolism
- ATP + CoA + Propionate (n-C3:0) → AMP + Propanoyl-CoA + Diphosphate in the cytosol. Acetyl-CoA synthase (propionate) (EC 6.2.1.17), encoded by WP_019174232.1 or WP_019174471.1 or WP_019175958.1.

Nucleotide Metabolism
- AMP + Inorganic triphosphate ⇌ ADP + Diphosphate in the cytosol. Adenylate kinase (Inorganic triphosphate) (EC 2.7.4.3), encoded by WP_019174656.1.
- H+ + H2O + 5-Methylcytosine ⇌ Ammonium + Thymine in the cytosol. 5-Methylcytosine aminohydrolase (EC 3.5.4.1), encoded by WP_019174415.1.

Coenzymes and prosthetic groups
- 5-amino-1-(5-phospho-D-ribosyl)imidazole + H2O → 4-Amino-5-hydroxymethyl-2-methylpyrimidine + Glycolaldehyde + 0.5 O2 + Phosphate in the cytosol. 4 amino 5 hydroxymethyl 2 methylpyrimidine synthetase, no gene assigned.
- Dethiobiotin + 2 Sulfur → Biotin + H+ + Hydrogen sulfide in the cytosol. Biotin synthase (EC 2.8.1.6), encoded by WP_019174342.1.

IMP Biosynthesis
- 5-amino-1-(5-phospho-D-ribosyl)imidazole + CO2 ⇌ 5-amino-1-(5-phospho-D-ribosyl)imidazole-4-carboxylate + H+ in the cytosol. Phosphoribosylaminoimidazole carboxylase (EC 4.1.1.21), encoded by WP_019175647.1 or (WP_019175634.1 and WP_026022823.1) or (WP_019175647.1 and WP_026022823.1).

Carbohydrates and related molecules
- H2O + NAD+ + Propanal → 2 H+ + NADH + Propionate (n-C3:0) in the cytosol. Aldehyde dehydrogenase  propanal  NAD, encoded by WP_019175762.1.
- ATP + D Gluconate → 6-Phospho-D-gluconate + ADP + H+ in the cytosol. Gluconokinase (EC 2.7.1.12), no gene assigned.

Ubiquinone Biosynthesis
- 2-Demethylmenaquinone 8 + S-Adenosyl-L-methionine + H+ → S-Adenosyl-L-homocysteine + Menaquinol 8 in the cytosol. S-adenosylmethione:2-demthylmenaquinone methyltransferase (menaquinone 8), encoded by WP_019174606.1.

ATP-driven transport
- ATP [cytosol] + H2O [cytosol] + L-Arginine [extracellular space] → ADP [cytosol] + L-Arginine [cytosol] + H+ [cytosol] + Phosphate [cytosol]. L-arginine transport via ABC system (EC 3.6.3.21), encoded by WP_019175857.1 and WP_019175860.1 and WP_081499795.1.

Alternate Carbon and Nitrogen source, Amines and Polyamines Metabolism
- Betaine aldehyde + H2O + NADP+ → Glycine betaine + 2 H+ + NADPH in the cytosol. Betaine-aldehyde dehydrogenase (EC 1.2.1.8), encoded by WP_019175762.1.

Membrane bioenergetics
- 2 H+ [cytosol] + 0.5 O2 [cytosol] + Menaquinol 7 [cytosol] → H2O [cytosol] + 2 H+ [extracellular space] + Menaquinone 7 [cytosol]. Menaquinol oxidase  71 protons, no gene assigned.
- H+ + NADH + Menaquinone 7 → NAD+ + Menaquinol 7 in the cytosol. NADH dehydrogenase  Menaquinone 7  no proton, encoded by WP_019175672.1.

Folate biosynthesis
- Dihydroneopterin → Glycolaldehyde + 2 Amino 4 hydroxy 6 hydroxymethyl 7 8 dihydropteridine in the cytosol. Dihydroneopterin aldolase, encoded by WP_019174546.1.
- Chorismate + Ammonium → 4-amino-4-deoxychorismate + H2O in the cytosol. PABB (EC 2.6.1.85), no gene assigned.

UTP/CTP de novo Synthesis
- (S)-Dihydroorotate + Menaquinone 6 ⇌ Orotate + Menaquinol 6 in the cytosol. DHORD3 (EC 1.3.3.1), encoded by WP_019174954.1.

Phenylacetyl-CoA pathway
- CoA + 2 H2O + 1,2-Dihydroxy-1,2-dihydrophenylacetyl-CoA → (3S)-3-Hydroxyadipyl-CoA + Acetyl-CoA + H+ + H2 in the cytosol. 1,2-Dihydroxy-1,2-dihydrophenylacetyl-CoA Hydratase/Isomerase/Ketothiolase complex, no gene assigned.

Pyrimidine catabolism
- 5,6-dihydrouracil + H2O → H+ + N-Carbamoyl-beta-alanine in the cytosol. Dihydropyrimidinase (5,6-dihydrouracil) (EC 3.5.2.2), no gene assigned.
- 2 H+ + H2O + N-Carbamoyl-beta-alanine → Beta-Alanine + CO2 + Ammonium in the cytosol. B-ureidopropionase (EC 3.5.1.6), encoded by WP_050992938.1.

Riboflavin metabolism
- GTP + 3 H2O → Formate + 2 H+ + Diphosphate + 2 5 Diamino 6 hydroxy 4 5 phosphoribosylamino pyrimidine in the cytosol. GTP cyclohydrolase II, encoded by WP_019174368.1.
- H+ + H2O + 2 5 Diamino 6 hydroxy 4 5 phosphoribosylamino pyrimidine → 5-Amino-6-(5'-phosphoribosylamino)uracil + Ammonium in the cytosol. Diaminohydroxyphosphoribosylaminopyrimidine deaminase, encoded by WP_019174370.1.

Putative Transporters
- D-Galactarate [extracellular space] + H+ [extracellular space] ⇌ D-Galactarate [cytosol] + H+ [cytosol]. D-galactarte transport via proton symport, reversible, no gene assigned.

One carbon pool by folate
- 5,6,7,8-Tetrahydrofolate + S Aminomethyldihydrolipoylprotein → 5,10-Methylenetetrahydrofolate + Ammonium + Dihydrolipolprotein in the cytosol. Glycine cleavage complex (EC 2.1.2.10), encoded by WP_019174318.1 and WP_019175289.1.

Membrane Metabolism
- 5 L Glutamyl L alanine → L-Alanine + 5-Oxoproline in the cytosol. GGLUCT2, no gene assigned.

Galactose metabolism
- H2O + Tryptophanyl-beta-D-glucuronide → D-Glucuronate + H+ + L-Tryptophan in the cytosol. Beta-glucuronidase (tryptophanyl), no gene assigned.
- L-Tryptophan + UDP-D-glucuronate ⇌ UDP + Tryptophanyl-beta-D-glucuronide in the cytosol. Glucuronosyltransferase (tryptophanyl), no gene assigned.

Glycerolipid metabolism
- D-Glyceraldehyde + H2O + NAD+ → (R)-Glycerate + 2 H+ + NADH in the cytosol. D-Glyceraldehyde dehydrogenase (EC 1.2.1.3), encoded by WP_019175762.1 or WP_026022683.1.

Calvin cycle/Pentose phosphate pathway
- (R)-S-Lactoylglutathione ⇌ Reduced glutathione + Methylglyoxal in the cytosol. Glyoxalase I; Ni-dependent (EC 4.4.1.5), no gene assigned.

Channel-type facilitator
- Potassium [cytosol] + H+ [extracellular space] → H+ [cytosol] + Potassium [extracellular space]. Potassium transport out via proton antiport, encoded by WP_019174024.1 or WP_019174027.1 or WP_019174028.1 or WP_019174029.1.

Inositol phosphate metabolism
- D-Glucose 6-phosphate → 1D-myo-Inositol 1-phosphate in the cytosol. Myo Inositol 1 phosphate synthase (EC 5.5.1.4), encoded by WP_019175664.1.

1 2 Propanediol Catabolism
- CoA + NAD+ + Propanal ⇌ H+ + NADH + Propanoyl-CoA in the cytosol. Methylmalonate-semialdehyde dehydrogenase (propanol) (EC 1.2.1.87), no gene assigned.

Sugar Metabolism
- Maltoheptaose → Maltooligosyltrehalose in the cytosol. MOTS, no gene assigned.
- H2O + Maltooligosyltrehalose → Maltopentaose + Trehalose in the cytosol. MOTH, no gene assigned.

Nicotinate and nicotinamide metabolism
- H+ + Nicotinate + 5-Phospho-alpha-D-ribose 1-diphosphate → Nicotinate D-ribonucleotide + Diphosphate in the cytosol. NAPRTase (EC 2.4.2.11), encoded by WP_019175700.1.

Purine metabolism
- ATP + IDP → ADP + ITP in the cytosol. Nucleoside diphosphate kinase  ATPIDP (EC 2.7.4.6), encoded by WP_019175398.1.

Other
- H+ + Ammonia ⇌ Ammonium in the cytosol. Ammomnium proton dissociation, spontaneous (no gene).

Biomass and maintenance functions
- ATP + H2O → ADP + H+ + Phosphate in the cytosol. Nucleoside-triphosphatase (ATP) (EC 3.6.4.9), encoded by WP_019174378.1 or WP_019175007.1 or WP_019175464.1.
- ATP + H2O → ADP + H+ + Phosphate in the cytosol. ATP maintenance requirement (EC 3.6.1.15, 3.6.1.3, 3.6.1.5), spontaneous (no gene).

Central Metabolism
- Acetoacetate + Succinyl-CoA → Acetoacetyl-CoA + Succinate in the cytosol. 3-oxoacid CoA-transferase (Succinyl-CoA: acetoacetate) (EC 2.8.3.5), encoded by WP_019175643.1 or (WP_019175642.1 and WP_019175643.1).

Glutathione metabolism
- ATP + 2 H2O + 5-Oxoproline → ADP + L-Glutamate + H+ + Phosphate in the cytosol. 5-Oxoproline amidohydrolase (ATP-hydrolysing) (ir) (EC 3.5.2.9), encoded by WP_019174274.1.

Amino Acid Metabolism
- L-Glutamate 5-semialdehyde + H2O + NAD+ → L-Glutamate + 2 H+ + NADH in the cytosol. PUTA3 (EC 1.2.1.88), encoded by WP_019174135.1.
- N2-Acetyl-L-ornithine + L-Glutamate ⇌ N-Acetyl-L-glutamate + Ornithine in the cytosol. Ornithine transacetylase (EC 2.3.1.35), encoded by WP_019174926.1 or WP_026022731.1.

Gluconeogenesis
- H+ + Pyruvate + Lipoamide → CO2 + S-Acetyldihydrolipoamide in the cytosol. Pyruvate dehydrogenase (lipoamide) (EC 1.2.4.1), encoded by WP_019174292.1 and WP_040377070.1.
- CoA + S-Acetyldihydrolipoamide ⇌ Acetyl-CoA + Dihydrolipoamide in the cytosol. Pyruvate dehydrogenase (dihydrolipoamide) reversible (EC 2.3.1.12), no gene assigned.

Phenylalanine metabolism
- H2 + O2 + Phenylacetyl-CoA → 1,2-Dihydroxy-1,2-dihydrophenylacetyl-CoA in the cytosol. Phenylacetyl-CoA oxygenase/reductase, no gene assigned.

Respiration
- ATP + Diphosphate → ADP + Inorganic triphosphate in the cytosol. Polyphosphate kinase, encoded by WP_019175196.1 or WP_019175811.1.
- ATP + Phosphate → ADP + Diphosphate in the cytosol. Polyphosphate kinase, encoded by WP_019175196.1.

CoA Biosynthesis
- D-4'-Phosphopantothenate + ATP + L-Cysteine → N-((R)-4-Phosphopantothenoyl)-L-cysteine + AMP + H+ + Diphosphate in the cytosol. 4'-Phosphopantothenate:L-cysteine ligase (EC 6.3.2.5), encoded by WP_019175112.1.

Vitamin B6 metabolism
- O2 + Pyridoxine → Hydrogen peroxide + Pyridoxal in the cytosol. Pyridoxine oxidase (EC 1.4.3.5), encoded by WP_019175737.1.

Pyridoxine Metabolism
- 2 Hydrogen peroxide + Pyridoxamine → 2 H2O + Ammonium + 0.5 O2 + Pyridoxal in the cytosol. Pyridoxal oxidase (EC 1.4.3.5), encoded by WP_019175737.1.

Cofactor Metabolism
- Isochorismate + Succinic semialdehyde → 2-Succinyl-6-hydroxy-2,4-cyclohexadiene-1-carboxylate + Pyruvate in the cytosol. SHCHCS, encoded by WP_081499705.1.

Alanine, aspartate and glutamate metabolism
- Pyruvate + L-Serine ⇌ L-Alanine + Hydroxypyruvate in the cytosol. Serine-pyruvate aminotransferase (EC 2.6.1.51), encoded by WP_019174159.1.

Oxidoreduction of electron transfer metabolites
- H+ + NADPH + Succinyl-CoA ⇌ CoA + NADP+ + Succinic semialdehyde in the cytosol. Succinyl-coA reductase (NADPH) (EC 1.2.1.76), encoded by WP_019175717.1.

SUCC transport
- ATP [cytosol] + H2O [cytosol] + Succinate [extracellular space] → ADP [cytosol] + H+ [cytosol] + Phosphate [cytosol] + Succinate [cytosol]. Succinate transport via ABC system, encoded by WP_026022652.1.

Cofactor and Prosthetic Group Metabolism
- Hydrogen peroxide + Reduced thioredoxin → 2 H2O + Oxidized thioredoxin in the cytosol. Hydrogen peroxide reductase (thioredoxin) (EC 1.11.1.16), encoded by (WP_019174225.1 and WP_019174709.1) or (WP_019174709.1 and WP_019175865.1).

Thiamine metabolism
- H2O + Thiamin → 4-Amino-5-hydroxymethyl-2-methylpyrimidine + 4-Methyl-5-(2-hydroxyethyl)-thiazole + H+ in the cytosol. Thiaminase (EC 3.5.99.2), encoded by WP_019176048.1.

Tryptophan metabolism
- 2-Oxoglutarate + L-Tryptophan ⇌ L-Glutamate + Indolepyruvate in the cytosol. Tryptophan transaminase (EC 2.6.1.27), encoded by WP_019174328.1 or WP_019175306.1 or WP_019175544.1.